EMBL GEMs Sinorhizobium fredii HH103: genome-scale metabolic model of Sinorhizobium fredii HH103
Built automatically with CarveMe from the RefSeq genome (Machado et al. 2018, PMID 30192979).

The model has 1957 reactions, 1354 metabolites and 1210 genes. Metabolites by compartment: cytosol 926, periplasm 233, extracellular space 195.
The model file names no subsystems; reactions are grouped by the subsystem or pathway that their identifiers have in BiGG, VMH, KEGG or MetaCyc, so a group may be only a fragment of its pathway.

Subsystems (reactions, genes):
- Exchange and demand reactions: 195, 0
- Transport, Inner Membrane: 151, 157
- Cofactor and Prosthetic Group Biosynthesis: 140, 135
- Glycerophospholipid metabolism: 127, 20
- Alternate Carbon Metabolism: 126, 126
- Cell Envelope Biosynthesis: 122, 51
- Nucleotide Salvage Pathway: 104, 75
- Transport, Outer Membrane Porin: 97, 4
- Transport: 87, 132
- Membrane Lipid Metabolism: 59, 31
- Inorganic Ion Transport and Metabolism: 50, 39
- Arginine and proline metabolism: 32, 45
- Murein Recycling: 29, 22
- Transport, Outer Membrane: 28, 7
- Glycolysis / Gluconeogenesis: 24, 38
- Oxidative Phosphorylation: 23, 31
- Purine and Pyrimidine Biosynthesis: 22, 23
- Transport, extracellular: 21, 22
- Valine, leucine, and isoleucine metabolism: 20, 23
- Methionine Metabolism: 20, 21
- Tyrosine, Tryptophan, and Phenylalanine Metabolism: 19, 25
- Reactions with no subsystem: 18, 14
- Lysine metabolism: 16, 12
- Histidine metabolism: 16, 22
- Folate Metabolism: 15, 17
- Amino acids and related molecules: 14, 10
- PHAs Metabolism: 14, 1
- Cysteine Metabolism: 13, 23
- Threonine and Lysine Metabolism: 13, 19
- Pentose phosphate pathway: 13, 18
- Citric Acid Cycle: 12, 18
- Carbohydrates and related molecules: 12, 7
- Aromatic Compounds Degradation, B Ketoadipate pathway: 11, 16
- Membrane Metabolism: 11, 1
- Glycine and Serine Metabolism: 11, 17
- Lipopolysaccharide Biosynthesis / Recycling: 11, 10
- Murein Biosynthesis: 11, 8
- Pyruvate metabolism: 9, 15
- 4 hydroxyphenylacetate catabolism: 8, 9
- Vitamins and Cofactor Biosynthesis: 8, 7
- Alanine and Aspartate Metabolism: 7, 15
- Nitrogen metabolism: 7, 10
- Valine, leucine and isoleucine degradation: 7, 5
- Phosphate and sulfur: 7, 1
- Tyrosine metabolism: 6, 6
- Nucleotides and nucleic acids: 6, 6
- Fatty acid activation: 6, 5
- Central Metabolism: 6, 10
- Anaplerotic Reactions: 6, 8
- Galactose metabolism: 5, 2
- Butanoate metabolism: 5, 3
- Glutamate metabolism: 5, 10
- NAD Metabolism: 5, 4
- Nucleotides: 4, 3
- Sulfur metabolism: 4, 3
- Methylglyoxal Metabolism: 4, 8
- Glyoxylate and dicarboxylate metabolism: 4, 8
- Glycine, serine, alanine, and threonine metabolism: 4, 4
- Aromatic Acid Breakdown: 3, 4
- Lipids: 3, 2
- Fatty Acid Degradation: 3, 8
- Propanoate metabolism: 3, 4
- Lysine biosynthesis: 3, 2
- TCA cycle: 3, 5
- Glycerolipid metabolism: 3, 5
- Glycine, serine and threonine metabolism: 3, 3
- Other Amino Acid Metabolism: 3, 3
- Pyrimidine catabolism: 3, 3
- Fructose and mannose metabolism: 3, 3
- Membrane bioenergetics: 3, 1
- Putative Transporters: 3, 2
- Glyoxylate Metabolism: 3, 5
- Pyrimidine metabolism: 3, 2
- Mannan Metabolism: 3, 1
- Energy Metabolism: 3, 5
- Pentose and glucuronate interconversions: 3, 3
- Nucleotide Metabolism: 2, 2
- Amino Acid Metabolism: 2, 3
- Redox Metabolism: 2, 3
- Alternate Carbon and Nitrogen source, Amines and Polyamines Metabolism: 2, 3
- Aromatic Compound degradation: 2, 1
- Aromatic Compounds Degradation, Toluene Pathway: 2, 1
- Riboflavin metabolism: 2, 3
- Fatty Acid Metabolism: 2, 0
- Terpenoid backbone biosynthesis: 2, 2
- Biomass and maintenance functions: 2, 2
- Gluconeogenesis: 2, 1
- Respiration: 2, 2
- ATP-driven transport: 2, 8
- Glycogen and sucrose metabolism: 2, 1
- Benzoate degradation: 1, 2
- Urea cycle and metabolism of amino groups: 1, 1
- Carbohydrate Metabolism: 1, 0
- Vitamins & Cofactor Biosynthesis: 1, 1
- Pyruvate Met: 1, 1
- Coenzymes and prosthetic groups: 1, 1
- Purine metabolism (De novo): 1, 2
- IMP Biosynthesis: 1, 2
- Stickland Reaction: 1, 1
- Cellulose Metabolism: 1, 1
- Folate biosynthesis: 1, 1
- Phenylacetyl-CoA pathway: 1, 3
- Methane metabolism: 1, 5
- Photosynthesis: 1, 0
- Glycolysis: 1, 2
- One carbon pool by folate: 1, 3
- Purine metabolism: 1, 1
- Citrate cycle (TCA cycle): 1, 1
- Channel-type facilitator: 1, 6
- Laminarine Metabolism: 1, 1
- Starch and sucrose metabolism: 1, 2
- Polyprenyl Metabolism: 1, 1
- Inositol phosphate metabolism: 1, 1
- 1 2 Propanediol Catabolism: 1, 1
- Inositol Metabolism: 1, 1
- Nicotinate and nicotinamide metabolism: 1, 2
- Other: 1, 0
- Glutathione metabolism: 1, 2
- Phenylalanine metabolism: 1, 7
- Calvin cycle/Pentose phosphate pathway: 1, 0
- Vitamin B6 metabolism: 1, 1
- Pyridoxine Metabolism: 1, 1
- Raffinose Metabolism: 1, 1
- Alternate Carbon source: 1, 1
- Carbon fixation: 1, 2
- PEP-dependent transporter: 1, 0
- Secondary transporters: 1, 0
- Cofactor Metabolism: 1, 0
- Alanine, aspartate and glutamate metabolism: 1, 1
- Oxidoreduction of electron transfer metabolites: 1, 1
- SUCC transport: 1, 1
- Cofactor and Prosthetic Group Metabolism: 1, 2
- Tryptophan metabolism: 1, 4
- UREA CYCLE: 1, 7
- Transport, ABC system: 1, 5

Biomass reaction Biomass reaction: 0.000215957 10-Formyltetrahydrofolate + 0.497466 L-Alanine + 0.000215957 S-Adenosyl-L-methionine + 0.286451 L-Arginine + 0.233442 L-Asparagine + 0.233442 L-Aspartate + 52.4155 ATP + 0.00504062 Calcium + 0.00504062 Chloride + 0.000557809 Coenzyme A + 9.68419e-05 Co2+ + 0.129292 CTP + 0.000686609 Cu2+ + 0.0886878 L-Cysteine + 0.0253397 DATP + 0.0261638 DCTP + 0.0261638 DGTP + 0.0253397 DTTP + 0.000215957 Flavin adenine dinucleotide oxidized + 0.00650293 Fe2+ + 0.00756142 Fe3+ + 0.254849 L-Glutamine + 0.254849 L-Glutamate + 0.59329 Glycine + 0.208303 GTP + 47.0666 H2O + 0.0917461 L-Histidine + 0.281354 L-Isoleucine + 0.189029 Potassium + 0.436303 L-Leucine + 0.332324 L-Lysine + 0.148832 L-Methionine + 0.00840103 Magnesium + 0.000215957 5,10-Methylenetetrahydrofolate + 0.000669178 Mn2+ + 9.68419e-05 Menaquinol 8 + 0.00177318 Nicotinamide adenine dinucleotide + 0.000432883 Nicotinamide adenine dinucleotide phosphate + 0.179414 L-Phenylalanine + 0.214074 L-Proline + 0.000215957 Pyridoxal 5'-phosphate + 0.000215957 Riboflavin + 0.208977 L-Serine + 0.004201 Sulfate + 0.000215957 5,6,7,8-Tetrahydrofolate + 0.000215957 Thiamine diphosphate + 0.245675 L-Threonine + 0.0550478 L-Tryptophan + 0.133541 L-Tyrosine + 0.0968419 Undecaprenyl-diphospho-N-acetylmuramoyl-(N-acetylglucosamine)-L-ala-D-glu-meso-2,6-diaminopimeloyl-D-ala-D-ala + 0.139553 UTP + 0.409798 L-Valine + 0.000330231 Zinc => 52.2462 ADP + 52.2462 H+ + 52.242 Phosphate + 0.749462 Diphosphate